One subsystem of AGORA2 Myroides odoratimimus CCUG 3837, a genome-scale metabolic model of Myroides odoratimimus CCUG 3837, version 2.01: 4 reactions and 2 genes.
Reactions are grouped by the subsystem they have in other AGORA2 strains.

- Menaquinol 8 [cytoplasm] + 2 Nitric oxide [periplasm] <=> H2O [periplasm] + Menaquinone 8 [cytoplasm] + Nitrous oxide [periplasm]. Nitrous-oxide:(acceptor) oxidoreductase (NO-forming), periplasmatic, no gene assigned.
- NADH + 2 Nitric oxide + 2 O2 => H+ + NAD+ + 2 Nitrate in the cytoplasm. nitric oxide dioxygenase (EC 1.14.12.17), encoded by HMPREF9711_RS00810.
- NADPH + 2 Nitric oxide + 2 O2 => H+ + NADP+ + 2 Nitrate in the cytoplasm. nitric oxide dioxygenase (EC 1.14.12.17), encoded by HMPREF9711_RS00810.
- H2O + Nitric oxide + Oxidized azurin <=> 2 H+ + Nitrite + Reduced azurin in the cytoplasm. Reduced azurin oxygen oxidoreductase, encoded by HMPREF9711_RS17345.

Subsystem: Nitrogen metabolism